iMO1086 (pauljensen/metdraw): Valine, leucine and isoleucine degradation
Organism: Pseudomonas aeruginosa PAO1
18 reactions and 36 genes.

reaction | equation | compartment | EC | gene rule | PMID
ferredoxin-NADP reductase | ferrodoxin (reduced form 4:2) + NADP+ + H+ ⇌ NADPH + ferrodoxin (oxidized form 4:2) | cytoplasm | - | fpr | -
Propanoate:CoA ligase (AMP-forming) | Propanoate + 2 H+ + ATP ⇌ Pyrophosphate + Propinol adenylate | cytoplasm | - | acsB or acsA or PA3568 or PA2555 | -
Hydrogen-sulfide:NADP+ oxidoreductase | 3 H2O + 3 NADP+ + Hydrogen sulfide ⇌ Sulfite + 3 NADPH + 5 H+ | cytoplasm | - | cysI and PA4513 or PA4130 and PA4513 | -
beta-lactamase | H2O + Penicillin ⇌ Penicilloic acid + H+ | cytoplasm | - | ampC | -
UDPMurAc(oyl-L-Ala-D-gamma-Glu-L-Lys-D-Ala-D-Ala):undecaprenyl-phosphate phospho-N-acetylmuramoyl-pentapeptide-transferase | Undecaprenyl phosphate + UDPMurAc(oyl-L-Ala-D-gamma-Glu-L-Lys-D-Ala-D-Ala) ⇌ MurAc(oyl-L-Ala-D-gamma-Glu-L-Lys-D-Ala-D-Ala)-diphospho-undecaprenol + UMP | cytoplasm | - | mraY | -
trans,cis-Dodec-2,5-dienoyl-acp 2-reductase | trans,cis-Dodec-2,5-dienoyl-acp + H+ + NADH → cis-5-dodecenoyl-acp + NAD+ | cytoplasm | - | fabI | -
Nitrate reductase (Ubiquinol-8, periplasmic) | Ubiquinol-8 [cytoplasm] + Nitrate [cytoplasm] → H2O [extracellular] + Ubiquinone-8 [cytoplasm] + Nitrite [cytoplasm] | several | - | napC and napB and napA and napD and napF and napE | -
NTRIR2x | Nitrite + 5 H+ + 3 NADH → 2 H2O + NH4+ + 3 NAD+ | cytoplasm | - | nirB or nirD | -
N-Succinyl-LL-2,6-diaminoheptanedioate amidohydrolase | H2O + N-Succinyl-LL-2,6-diaminoheptanedioate → LL-2,6-Diaminoheptanedioate + Succinate | cytoplasm | - | dapE | -
probable phenazine-specific methyltransferase | S-Adenosyl-L-methionine + phenazine-1-carboxylic acid → 5-methylphenazine-1-carboxylic acid betaine + S-Adenosyl-L-homocysteine | cytoplasm | - | phzM | -
S-Adenosyl-L-methionine:uroporphyrin-III C-methyltransferase (R) | Iron + Sirochlorin → Siroheme + 3 H+ | cytoplasm | - | cysG | -
Copper export via ATPase | H2O [cytoplasm] + ATP [cytoplasm] + Copper [cytoplasm] → Copper [extracellular] + ADP [cytoplasm] + Orthophosphate [cytoplasm] + H+ [cytoplasm] | several | - | PA3920 | -
GLUN | H2O + L-Glutamine → L-Glutamate + NH4+ | cytoplasm | - | PA1638 | -
ADPribose ribophosphohydrolase | ADPribose + H2O → D-Ribose 5-phosphate + AMP + 2 H+ | cytoplasm | - | aspP | -
ACOATA | Acetyl-CoA + acyl carrier protein → Acetyl-ACP + CoA | cytoplasm | - | PA0098 or fabB or fabF2 or fabF1 or pqsD or PA3268 or fabH2 | -
Glutathione + H2O >=< Cys-Gly + L-Glutamate | H2O + Glutathione → L-Glutamate + Cys-Gly | cytoplasm | - | ggt or PA0164 or PA0361 | -
Pseudomonas LPS glucose 1,6-transferase | UDPglucose + Pseudomonas LPS core precursor 8 + KDO2-lipidA → UDP + H+ + Pseudomonas LPS core precursor 9 + KDO2-lipidA | cytoplasm | - | - | -
UDP-N-acetylglucosamine:undecaprenylphosphate N-acetylglucosamine -1-phosphate transfer | Undecaprenyl phosphate + UDP-N-acetyl-D-glucosamine → UMP + N-Acetyl-D-glucosaminyldiphosphoundecaprenol | cytoplasm | - | wbpL | -